One subsystem of Arnold2014_WT_cold_Loopless (HAHerrmann/FluxSamplingCol0Fum2), a genome-scale metabolic model of Arabidopsis thaliana: 6 reactions and 13 genes.

1. Ser O-acetyltransferase, EC 2.3.1.30
   Acetyl-Coenzyme A + Serine → O-Acetyl-L-serine + Coenzyme A  (cytosol)
   Genes: 6*(SERAT2;1 or ATSERAT3;1 or SERAT2;2 or SERAT3;2 or SERAT1;1) Closed in the default model.

2. Cys synthase, EC 2.5.1.47
   Hydrogen sulfide + O-Acetyl-L-serine → H+, proton + Cysteine + Acetate  (cytosol)
   Genes: 2*(OASA1 or OASA2) Closed in the default model.

3. Ser O-acetyltransferase, EC 2.3.1.30
   Acetyl-Coenzyme A + Serine → O-Acetyl-L-serine + Coenzyme A  (chloroplast)
   Genes: 6*(SERAT2;1 or SERAT2;2) Closed in the default model.

4. Cys synthase, EC 2.5.1.47
   Hydrogen sulfide + O-Acetyl-L-serine → H+, proton + Cysteine + Acetate  (chloroplast)
   Genes: 2*(CYSC1 or CS26 or OASA1 or OASB) Closed in the default model.

5. Ser O-acetyltransferase, EC 2.3.1.30
   Acetyl-Coenzyme A + Serine → O-Acetyl-L-serine + Coenzyme A  (mitochondrion)
   Genes: 6*(SERAT2;1 or SERAT2;2) Closed in the default model.

6. Cys synthase, EC 2.5.1.47
   O-Acetyl-L-serine + Hydrogen sulfide → H+, proton + Acetate + Cysteine  (mitochondrion)
   Genes: 2*(CYSC1 or CS26 or OASB or CYSD2) Closed in the default model.

Genes: 6*, SERAT2;1, ATSERAT3;1, SERAT2;2, SERAT3;2, SERAT1;1, 2*, OASA1, OASA2, CYSC1, CS26, OASB, CYSD2

Subsystem: cysteine synthesis